Cardiolipin Biosynthesis CL(11:0/a-13:0/19:0/i-20:0) (SMP0185801, PW187493)

Organism: Homo sapiens
Category: Metabolite Pathway / Metabolic

Description
Cardiolipin (CL) is an important component of the inner mitochondrial membrane where it constitutes about 20% of the total lipid composition. It is essential for the optimal function of numerous enzymes that are involved in mitochondrial energy metabolism (Wikipedia). Cardiolipin biosynthesis occurs mainly in the mitochondria, but there also exists an alternative synthesis route for CDP-diacylglycerol that takes place in the endoplasmic reticulum. This second route may supplement this pathway. All membrane-localized enzymes are coloured dark green in the image. First, dihydroxyacetone phosphate (or glycerone phosphate) from glycolysis is used by the cytosolic enzyme glycerol-3-phosphate dehydrogenase [NAD(+)] to synthesize sn-glycerol 3-phosphate. Second, the mitochondrial outer membrane enzyme glycerol-3-phosphate acyltransferase esterifies an acyl-group to the sn-1 position of sn-glycerol 3-phosphate to form 1-acyl-sn-glycerol 3-phosphate (lysophosphatidic acid or LPA). Third, the enzyme 1-acyl-sn-glycerol-3-phosphate acyltransferase converts LPA into phosphatidic acid (PA or 1,2-diacyl-sn-glycerol 3-phosphate) by esterifying an acyl-group to the sn-2 position of the glycerol backbone. PA is then transferred to the inner mitochondrial membrane to continue cardiolipin synthesis. Fourth, magnesium-dependent phosphatidate cytidylyltransferase catalyzes the conversion of PA into CDP-diacylglycerol. Fifth, CDP-diacylglycerol--glycerol-3-phosphate 3-phosphatidyltransferase synthesizes phosphatidylglycerophosphate (PGP). Sixth, phosphatidylglycerophosphatase and protein-tyrosine phosphatase dephosphorylates PGP to form phosphatidylglycerol (PG). Last, cardiolipin synthase catalyzes the synthesis of cardiolipin by transferring a phosphatidyl group from a second CDP-diacylglycerol to PG. It requires a divalent metal cation cofactor.

References
PMID 16678169, PMID 21173190, PMID 22409430, PMID 18238778, PMID 16460752, PMID 24549054, PMID 7772607, PMID 14702039, PMID 17974005